AGORA2 Streptococcus macedonicus 679: Fructose and mannose metabolism
Organism: Streptococcus macedonicus 679
5 reactions and 4 genes.

reaction | equation | compartment | EC | gene rule | PMID
FBA2: D-Fructose 1-Phosphate D-Glyceraldehyde-3-Phosphate-Lyase | D-Fructose 1-phosphate <=> Dihydroxyacetone phosphate + D-Glyceraldehyde | cytosol | 4.1.2.13 | SMA679_RS01740 | -
HEX4: Hexokinase (D-Mannose:ATP) | ATP + D-Mannose => ADP + proton + D-Mannose 6-phosphate | cytosol | 2.7.1.1, 2.7.1.7 | - | -
MAN6PI: Mannose-6-Phosphate Isomerase | D-Mannose 6-phosphate <=> D-Fructose 6-phosphate | cytosol | 5.3.1.8 | SMA679_RS01220 | -
HEX7: Hexokinase (D-Fructose:ATP) | ATP + D-Fructose => ADP + D-Fructose 6-phosphate + proton | cytosol | 2.7.1.1, 2.7.1.4 | SMA679_RS09060 | -
MANA4: Alpha-galactosidase (EC 3.2.1.22) | Water + mannotriose (beta-1,4) <=> D-Galactose + Melibiose | cytosol | 3.2.1.22 | SMA679_RS01365 | -